EMBL GEMs Prevotella multiformis DSM 16608: Inorganic Ion Transport and Metabolism
Organism: Prevotella multiformis DSM 16608
24 reactions and 10 genes.
The model file names no subsystems; reactions are grouped by the subsystem or pathway that their identifiers have in BiGG, VMH, KEGG or MetaCyc, so a group may be only a fragment of its pathway.

1. Chloride transport out via proton antiport (2:1) (periplasm)
   H+ [cytosol] + 2 Chloride [periplasm] → 2 Chloride [cytosol] + H+ [periplasm]
   Genes: J4864_RS01610

2. Cobalt (Co+2) transport out via proton antiport (periplasm)
   Co2+ [cytosol] + H+ [periplasm] → H+ [cytosol] + Co2+ [periplasm]
   Genes: J4864_RS06805

3. Iron (II) transport via ABC system (periplasm)
   ATP [cytosol] + H2O [cytosol] + Fe2+ [periplasm] → ADP [cytosol] + Fe2+ [cytosol] + H+ [cytosol] + Phosphate [cytosol]
   Genes: WP_007366779.1 or WP_007368085.1

4. Fe-enterobactin transport via ABC system (periplasm), EC 3.6.3.34
   ATP [cytosol] + H2O [cytosol] + Fe-enterobactin [periplasm] → ADP [cytosol] + Fe-enterobactin [cytosol] + H+ [cytosol] + Phosphate [cytosol]

5. Fe-enterobactin reduction (Fe(III)-unloading)
   FADH2 + 2 Fe-enterobactin → 2 Enterochelin + FAD + 2 Fe2+ + 2 H+  (cytosol)

6. Enterochelin transport (secretion periplasm)
   Enterochelin [periplasm] + H+ [periplasm] → H+ [cytosol] + Enterochelin [extracellular space]

7. Potassium transport in via proton symport (periplasm)
   H+ [periplasm] + Potassium [periplasm] → H+ [cytosol] + Potassium [cytosol]
   Genes: trkA or (trkA and WP_007368161.1)

8. Magnesium (Mg+2) ABC transporter (ubtake, periplasm), EC 3.6.3.2
   ATP [cytosol] + H2O [cytosol] + Magnesium [periplasm] → ADP [cytosol] + H+ [cytosol] + Magnesium [cytosol] + Phosphate [cytosol]
   Genes: J4864_RS02270

9. Manganese (Mn+2) transport out via proton antiport (periplasm)
   Mn2+ [cytosol] + H+ [periplasm] → H+ [cytosol] + Mn2+ [periplasm]
   Genes: J4864_RS06805

10. Nitrious oxide transport (diffusion)
   Nitrous oxide [periplasm] ⇌ Nitrous oxide [cytosol]
   Genes: none (spontaneous)

11. Sodium transport out via proton antiport (cytoplasm to periplasm)
   Sodium [cytosol] + H+ [periplasm] → H+ [cytosol] + Sodium [periplasm]
   Genes: WP_007368103.1

12. Ammonia reversible transport (periplasm)
   Ammonium [periplasm] ⇌ Ammonium [cytosol]
   Genes: none (spontaneous)

13. Nickle (Ni+2) transport out via proton antiport (periplasm)
   Nickel [cytosol] + H+ [periplasm] → H+ [cytosol] + Nickel [periplasm]
   Genes: J4864_RS06805

14. Salmochelin S4 Fe III transport via ABC system periplasm
   ATP [cytosol] + H2O [cytosol] + Salmochelin-S4-Fe-III [periplasm] → ADP [cytosol] + H+ [cytosol] + Phosphate [cytosol] + Salmochelin-S4-Fe-III [cytosol]

15. Salmochelin S4 Fe III reduction Fe III unloading
   FADH2 + 2 Salmochelin-S4-Fe-III → FAD + 2 Fe2+ + 2 H+ + 2 Salmochelin-S4  (cytosol)

16. Salmochelin S4 transport secretion periplasm
   H+ [periplasm] + Salmochelin-S4 [periplasm] → H+ [cytosol] + Salmochelin-S4 [extracellular space]

17. Sulfate transport in via proton symport (periplasm to cytoplasm)
   H+ [periplasm] + Sulfate [periplasm] → H+ [cytosol] + Sulfate [cytosol]

18. Cadmium (Cd+2) transport out via proton antiport (periplasm)
   Cadmium [cytosol] + H+ [periplasm] → H+ [cytosol] + Cadmium [periplasm]
   Genes: J4864_RS06805

19. Cadmium (+2) transport in via permease (no H+)
   Cadmium [periplasm] → Cadmium [cytosol]

20. Copper (Cu+2) ABC transporter (periplasm), EC 3.6.3.4
   ATP [cytosol] + Cu2+ [cytosol] + H2O [cytosol] → ADP [cytosol] + H+ [cytosol] + Phosphate [cytosol] + Cu2+ [periplasm]
   Genes: WP_007368685.1

21. Copper transport in via permease (no H+)
   Cu2+ [periplasm] → Cu2+ [cytosol]

22. Zinc (Zn+2) ABC transporter, efflux (periplasm), EC 3.6.3.5
   ATP [cytosol] + H2O [cytosol] + Zinc [cytosol] → ADP [cytosol] + H+ [cytosol] + Phosphate [cytosol] + Zinc [periplasm]
   Genes: WP_007368003.1

23. Zinc transport in via permease (no H+)
   Zinc [periplasm] → Zinc [cytosol]

24. Zinc (Zn+2) transport out via proton antiport (periplasm)
   Zinc [cytosol] + H+ [periplasm] → H+ [cytosol] + Zinc [periplasm]
   Genes: J4864_RS06805

Genes: J4864_RS06805, J4864_RS01610, WP_007368685.1, WP_007366779.1, WP_007368085.1, trkA, WP_007368161.1, J4864_RS02270, WP_007368103.1, WP_007368003.1